Nitrogen metabolism in an organism or community that the file does not name
Subsystem of SRR9220014.asm1 (Gibbons-Lab/2021_microbiome_course_data), a genome-scale metabolic model of an organism or community that the file does not name. It holds 26 reactions and 34 genes.
The model file names no subsystems; reactions are grouped by the subsystem or pathway that their identifiers have in BiGG, VMH, KEGG or MetaCyc, so a group may be only a fragment of its pathway.

- Dopamine + H2O + O2 => 3,4-Dihydroxyphenylacetaldehyde + Hydrogen peroxide + Ammonium in the periplasm. 4-(2-Aminoethyl)-1,2-benzenediol:oxygen oxidoreductase(deaminating)(flavin-containing) (EC 1.4.3.21, 1.4.3.4, 1.4.9.2, 1.4.99.4), no gene assigned.
- Allantoin + H2O => Allantoate + H+ in the cytosol. Allantoinase (EC 3.5.2.5), encoded by k141_1971_232 or k141_2189_20.
- Allantoate + H2O + 2 H+ => CO2 + Ammonium + S-ureidoglycine in the cytosol. Allantoate amidinohydrolase, encoded by k141_2189_24.
- H2O + S-ureidoglycine => Ammonium + (-)-Ureidoglycolate in the cytosol. Ureidoglycine aminohydrolase, encoded by k141_2189_23.
- H2O + 2 H+ + (-)-Ureidoglycolate => CO2 + Glyoxylate + 2 Ammonium in the cytosol. Ureidoglycolate hydrolase (EC 3.5.1.116, 3.5.3.19), encoded by k141_2189_14.
- ATP + CO2 + Ammonium <=> ADP + Carbamoyl phosphate + 2 H+ in the cytosol. Carbamate kinase (EC 2.7.2.2), encoded by k141_1971_233 or k141_2189_29 or k141_641_30.
- Cyanate + 3 H+ + Bicarbonate => 2 CO2 + Ammonium in the cytosol. Cyanate aminohydrolase (EC 4.2.1.104), encoded by k141_641_13.
- CO2 + H2O <=> Carbonic acid in the cytosol. Carboxylic acid dissociation, encoded by k141_641_14.
- H+ + NADH + 2 Nitric oxide => H2O + Nitrous oxide + NAD+ in the cytosol. NADH:flavorubredoxin oxidoreductase (EC 1.7.1.14), encoded by k141_1971_53 and k141_1971_54.
- Nitrate [periplasm] + Ubiquinol-8 [cytosol] => H2O [periplasm] + Nitrite [periplasm] + Ubiquinone-8 [cytosol]. Nitrate reductase (Ubiquinol-8), encoded by (k141_1622_46 and k141_1622_49 and k141_1622_50) or (k141_1622_46 and k141_1622_47 and k141_1622_48 and k141_1622_49 and k141_1622_50).
- 2 H+ [periplasm] + Nitrite [periplasm] + 3 Ubiquinol-8 [cytosol] => 2 H2O [periplasm] + Ammonium [periplasm] + 3 Ubiquinone-8 [cytosol]. Nitrite Reductase (Ubiquinole-8, periplasm), encoded by (k141_850_65 and k141_850_67 and k141_850_68) or (k141_850_65 and k141_850_66 and k141_850_67 and k141_850_68).
- 2 H+ [periplasm] + 3 Menaquinol 8 [cytosol] + Nitrite [periplasm] => 2 H2O [periplasm] + 3 Menaquinone 8 [cytosol] + Ammonium [periplasm]. Nitrite Reductase (Menaquinole-8, periplasm), encoded by (k141_850_65 and k141_850_67 and k141_850_68) or (k141_850_65 and k141_850_66 and k141_850_67 and k141_850_68).
- Menaquinol 8 [cytosol] + Nitrate [periplasm] => H2O [periplasm] + Menaquinone 8 [cytosol] + Nitrite [periplasm]. Nitrate reductase (Menaquinol-8) (periplasm) (EC 1.7.99.4), encoded by (k141_1622_46 and k141_1622_49 and k141_1622_50) or (k141_1622_45 and k141_1622_46 and k141_1622_49 and k141_1622_50).
- NADH + 2 Nitric oxide + 2 O2 => H+ + NAD+ + 2 Nitrate in the cytosol. Nitric oxide dioxygenase (EC 1.14.12.17), encoded by k141_1188_291.
- 2 Reduced ferredoxin + 2 H+ + Nitrate => 2 Oxidized ferredoxin + H2O + Nitrite in the cytosol. Ferredoxin-nitrate reductase (EC 1.7.7.2), encoded by k141_98_22.
- 5 H+ + 3 NADPH + Nitrite => 2 H2O + 3 NADP+ + Ammonium in the cytosol. Nitrite Reductase (NADPH) (EC 1.7.1.4), encoded by k141_270_168.
- 4 H+ + 3 NADH + Nitrite => H2O + 3 NAD+ + Ammonium hydroxide in the cytosol. Nitrite reductase (NADH), encoded by k141_270_168.
- 4 H+ + 3 NADPH + Nitrite => H2O + 3 NADP+ + Ammonium hydroxide in the cytosol. Nitrite reductase (NADPH) (EC 1.7.1.4), encoded by k141_270_168.
- H+ + NADH + Nitrate => H2O + NAD+ + Nitrite in the cytosol. Nitrate reductase (NADH) (EC 1.7.1.1, 1.7.1.2), encoded by k141_1971_109 or k141_629_382.
- 2 Ferrocytochrome C [cytosol] + 4 H+ [cytosol] + Nitrate [cytosol] => 2 Ferricytochrome c [cytosol] + H2O [cytosol] + 2 H+ [periplasm] + Nitrite [cytosol]. Nitrate reductase (Cytochrome c) periplasmic, encoded by (k141_1574_64 and k141_1574_65) or (k141_1574_64 and k141_1574_65 and k141_1574_67).
- NADPH + 2 Nitric oxide + 2 O2 => H+ + NADP+ + 2 Nitrate in the cytosol. Nitric oxide dioxygenase (EC 1.14.12.17), encoded by k141_1188_291.
- H2O + O2 + Tyramine => 4-Hydroxyphenylacetaldehyde + Hydrogen peroxide + Ammonium in the periplasm. Tyramine:oxygen oxidoreductase(deaminating)(flavin-containing) (periplasm) (EC 1.4.3.21, 1.4.3.22, 1.4.3.4, 1.4.9.2, 1.4.99.4), no gene assigned.
- ATP + Bicarbonate + Urea <=> ADP + Allophanate + H+ + Phosphate in the cytosol. Urea carboxylase (EC 6.3.4.6), encoded by k141_827_41.
- Allophanate + H2O + 3 H+ => 2 CO2 + 2 Ammonium in the cytosol. Allophanate hydrolase (EC 3.5.1.54), encoded by k141_827_41 or k141_827_42 or (k141_827_41 and k141_827_42).
- L-Glutamate + H2O + NAD+ <=> 2-Oxoglutarate + 2 H+ + NADH + Ammonia in the cytosol. Glutamate dehydrogenase (NAD) (EC 1.4.1.2, 1.4.1.3, 1.4.1.4), encoded by k141_629_209.
- 2-Oxoglutarate + 2 Reduced ferredoxin + L-Glutamine + 2 H+ => 2 Oxidized ferredoxin + 2 L-Glutamate in the cytosol. L-glutamate ferredoxin oxidoreductase (EC 1.4.7.1), encoded by k141_1709_55.

Genes: k141_2189_24, k141_1971_232, k141_2189_20, k141_827_41, k141_827_42, k141_1971_233, k141_2189_29, k141_641_30, k141_641_13, k141_629_209, k141_1709_55, k141_641_14, k141_98_22, k141_1971_53, k141_1971_54, k141_1971_109, k141_629_382, k141_1622_46, k141_1622_49, k141_1622_50, k141_1622_47, k141_1622_48, k141_1622_45, k141_1574_64, k141_1574_65, k141_1574_67, k141_1188_291, k141_270_168, k141_850_65, k141_850_67, k141_850_68, k141_850_66, k141_2189_23, k141_2189_14